Cardiolipin Biosynthesis CL(i-16:0/a-17:0/i-17:0/a-25:0) (PW578760)

Organism: Bos taurus
Category: Metabolic
Propagated by homology from PW375089

Reactions among these elements
1. Dihydroxyacetone phosphate + NADH => Glycerol 3-phosphate + NAD; enzyme: Glycerol-3-phosphate dehydrogenase [NAD(+)], cytoplasmic (GPD1)

Proteins
Glycerol-3-phosphate dehydrogenase [NAD(+)], cytoplasmic (GPD1, Q5EA88); Glycerol-3-phosphate dehydrogenase [NAD(+)], cytoplasmic (GPD1, Q2HJE6); Phosphatidate cytidylyltransferase 2 (CDS2, A0JNC1); CDP-diacylglycerol--glycerol-3-phosphate 3-phosphatidyltransferase, mitochondrial (PGS1, Q2KJ28); Glycerol-3-phosphate acyltransferase; 1-Acyl-sn-glycerol-3-phosphate acyltransferase epsilon; Phosphatidylglycerophosphatase and protein-tyrosine phosphatase 1; Cardiolipin synthase

Genes in the diagram
GPAM, AGPAT4, PTPMT1, CRLS1

Metabolites
Anteisoheptadecanoyl-CoA; CDP-DG(i-16:0/a-17:0); CDP-DG(i-17:0/a-25:0); Coenzyme A; Cytidine monophosphate; Cytidine triphosphate; Dihydroxyacetone phosphate; Glycerol 3-phosphate; Hydrogen Ion; Isohexadecanoyl-CoA; NAD; NADH; PG(16:0/16:0); Phosphate; Pyrophosphate; Water

Summary
Cardiolipin (CL) is an important component of the inner mitochondrial membrane where it constitutes about 20% of the total lipid composition. It is essential for the optimal function of numerous enzymes that are involved in mitochondrial energy metabolism (Wikipedia). Cardiolipin biosynthesis occurs mainly in the mitochondria, but there also exists an alternative synthesis route for CDP-diacylglycerol that takes place in the endoplasmic reticulum. This second route may supplement this pathway. All membrane-localized enzymes are coloured dark green in the image. First, dihydroxyacetone phosphate (or glycerone phosphate) from glycolysis is used by the cytosolic enzyme glycerol-3-phosphate dehydrogenase [NAD(+)] to synthesize sn-glycerol 3-phosphate. Second, the mitochondrial outer membrane enzyme glycerol-3-phosphate acyltransferase esterifies an acyl-group to the sn-1 position of sn-glycerol 3-phosphate to form 1-acyl-sn-glycerol 3-phosphate (lysophosphatidic acid or LPA). Third, the enzyme 1-acyl-sn-glycerol-3-phosphate acyltransferase converts LPA into phosphatidic acid (PA or 1,2-diacyl-sn-glycerol 3-phosphate) by esterifying an acyl-group to the sn-2 position of the glycerol backbone. PA is then transferred to the inner mitochondrial membrane to continue cardiolipin synthesis. Fourth, magnesium-dependent phosphatidate cytidylyltransferase catalyzes the conversion of PA into CDP-diacylglycerol. Fifth, CDP-diacylglycerol--glycerol-3-phosphate 3-phosphatidyltransferase synthesizes phosphatidylglycerophosphate (PGP). Sixth, phosphatidylglycerophosphatase and protein-tyrosine phosphatase dephosphorylates PGP to form phosphatidylglycerol (PG). Last, cardiolipin synthase catalyzes the synthesis of cardiolipin by transferring a phosphatidyl group from a second CDP-diacylglycerol to PG. It requires a divalent metal cation cofactor.